Pathway: Butanoate metabolism - Cutibacterium acnes hdn-1
KEGG pathway pacn00650
Organism: Cutibacterium acnes hdn-1 (Prokaryotes > Bacteria > Actinomycetota > Cutibacterium)
The steps and any description are KEGG's general ones. This genome's genes are matched to them by orthology.
Only part of this genome's gene assignments is listed here.
Class: Metabolism > Carbohydrate metabolism

Reactions
* Succinate semialdehyde => Succinate. Succinate semialdehyde + NAD+ + H2O <=> Succinate + NADH + H+ (R00713, EC 1.2.1.16). Catalysed by succinate-semialdehyde dehydrogenase / glutarate-semialdehyde dehydrogenase: TIA1EST1_00390.
* Succinate semialdehyde => Succinate. Succinate semialdehyde + NADP+ + H2O <=> Succinate + NADPH + H+ (R00714, EC 1.2.1.16, 1.2.1.79). Catalysed by succinate-semialdehyde dehydrogenase / glutarate-semialdehyde dehydrogenase: TIA1EST1_00390.
* Succinate <=> Fumarate. Quinone + Succinate <=> Hydroquinone + Fumarate (R02164, EC 1.3.5.1). Catalysed by succinate dehydrogenase flavoprotein subunit: sdhA (TIA1EST1_04670), sdhA (TIA1EST1_07175); succinate dehydrogenase iron-sulfur subunit: TIA1EST1_04675, TIA1EST1_07170; succinate dehydrogenase cytochrome b subunit: TIA1EST1_04665.
* Pyruvate => (S)-2-Acetolactate. (S)-2-Acetolactate + CO2 <=> 2 Pyruvate (R00226, EC 2.2.1.6). Catalysed by acetolactate synthase I/III small subunit: TIA1EST1_06845.
* Pyruvate => Acetyl-CoA. 2 Reduced ferredoxin + Acetyl-CoA + CO2 + 2 H+ <=> 2 Oxidized ferredoxin + Pyruvate + CoA (R01196, EC 1.2.7.1, 1.2.7.11). Catalysed by 2-oxoglutarate/2-oxoacid ferredoxin oxidoreductase subunit alpha: TIA1EST1_09370; 2-oxoglutarate/2-oxoacid ferredoxin oxidoreductase subunit beta: TIA1EST1_09375; pyruvate-ferredoxin/flavodoxin oxidoreductase: TIA1EST1_00820.
* Succinyl-CoA <=> Succinate. Succinyl-CoA + Acetate <=> Acetyl-CoA + Succinate (R10343, EC 2.8.3.18). Catalysed by succinyl-CoA:acetate CoA-transferase: TIA1EST1_10130.
